Glycine, serine, alanine, and threonine metabolism in Staphylococcus xylosus NJ
Subsystem of AGORA2 Staphylococcus xylosus NJ, a genome-scale metabolic model of Staphylococcus xylosus NJ, version 2.01. It holds 26 reactions and 32 genes.

1. aspartate kinase, irreversible (ASPKi)
   L-aspartate + ATP -> 4-Phospho-L-aspartate + ADP  (cytosol)
   Genes: 1262650.3.2388.peg or 1262650.3.2460.peg

2. aspartate-semialdehyde dehydrogenase (ASAD), EC 1.2.1.11
   L-Aspartate 4-semialdehyde + Nicotinamide adenine dinucleotide phosphate + hydrogenphosphate <-> 4-Phospho-L-aspartate + proton + Nicotinamide adenine dinucleotide phosphate - reduced  (cytosol)
   Genes: 1262650.3.2461_2.peg
   MetaNetX MNXR832

3. choline dehydrogenase (CHOLD), EC 1.1.1.-, 1.1.1.1
   Choline + Nicotinamide adenine dinucleotide -> betaine aldehyde + proton + Nicotinamide adenine dinucleotide - reduced  (cytosol)
   Genes: ((g.31520.CDS.1260)) or ((g.31520.CDS.1225 or g.31520.CDS.1419 or g.31520.CDS.1505))
   Rhea 33054; KEGG R08557; MetaNetX MNXR96697

4. betaine-aldehyde dehydrogenase (BETALDHx), EC 1.2.1.8
   betaine aldehyde + Water + Nicotinamide adenine dinucleotide -> glycine betaine + 2 proton + Nicotinamide adenine dinucleotide - reduced  (cytosol)
   Genes: g.31520.CDS.1416
   Rhea 15308; KEGG R02565; MetaNetX MNXR96237

5. betaine-aldehyde dehydrogenase (BETALDHy), EC 1.2.1.8
   betaine aldehyde + Water + Nicotinamide adenine dinucleotide phosphate -> glycine betaine + 2 proton + Nicotinamide adenine dinucleotide phosphate - reduced  (cytosol)
   Genes: g.31520.CDS.1416
   Rhea 30070; KEGG R02566; MetaNetX MNXR96238

6. pro-D[c]:oxygen oxidoreductase (deaminating) (D_PROHOX), EC 1.4.3.3
   O2 + D-proline -> 1-pyrroline-2-carboxylate + Hydrogen peroxide + proton  (cytosol)
   Genes: g.31520.CDS.486
   MetaNetX MNXR68756

7. homoserine dehydrogenase (NADH) (HSDx), EC 1.1.1.3
   L-homoserine + Nicotinamide adenine dinucleotide <-> L-Aspartate 4-semialdehyde + proton + Nicotinamide adenine dinucleotide - reduced  (cytosol)
   Genes: 1262650.3.2389.peg
   MetaNetX MNXR3044

8. homoserine dehydrogenase (NADPH) (HSDy), EC 1.1.1.3
   L-homoserine + Nicotinamide adenine dinucleotide phosphate <-> L-Aspartate 4-semialdehyde + proton + Nicotinamide adenine dinucleotide phosphate - reduced  (cytosol)
   Genes: 1262650.3.2389.peg
   MetaNetX MNXR3045

9. homoserine kinase (HSK), EC 2.7.1.39
   ATP + L-homoserine -> ADP + proton + O-phosphonato-L-homoserine(2-)  (cytosol)
   Genes: 1262650.3.2391_6.peg
   Rhea 13988; KEGG R01771; MetaNetX MNXR100737

10. Threonine Synthase (THRS), EC 4.2.3.1
   Water + O-phosphonato-L-homoserine(2-) -> hydrogenphosphate + L-threonine  (cytosol)
   Genes: 1262650.3.2390.peg
   KEGG R01466; MetaNetX MNXR104846

11. L-threonine dehydrogenase (THRD), EC 1.1.1.103
   Nicotinamide adenine dinucleotide + L-threonine -> L-2-amino-3-oxobutanoic acid + proton + Nicotinamide adenine dinucleotide - reduced  (cytosol)
   Genes: 1262650.3.1536.peg
   MetaNetX MNXR69968

12. L-Threonine Deaminase (THRD_L), EC 4.3.1.19
   L-threonine -> 2-Oxobutanoate + Ammonium  (cytosol)
   Genes: 1262650.3.1432_3.peg
   KEGG R00996; MetaNetX MNXR104714

13. 3-Phospho-D-glycerateNAD+ 2-oxidoreductase (PGCDr), EC 1.1.1.95
   3-Phospho-D-glycerate + Nicotinamide adenine dinucleotide <-> 3-phosphonatooxypyruvate(3-) + proton + Nicotinamide adenine dinucleotide - reduced  (cytosol)
   Genes: 1262650.3.158.peg or 1262650.3.2432.peg
   MetaNetX MNXR4184

14. Phosphoserine Transaminase (PSERT), EC 2.6.1.52
   3-phosphonatooxypyruvate(3-) + L-glutamate -> 2-Oxoglutarate + O-Phospho-L-serine  (cytosol)
   Genes: 1262650.3.157_3.peg
   Rhea 14332; KEGG R04173; MetaNetX MNXR103225

15. Phosphoserine Phosphatase (L-Serine) (PSP_L), EC 3.1.3.3
   Water + O-Phospho-L-serine -> hydrogenphosphate + L-serine  (cytosol)
   Genes: 1262650.3.159_4.peg
   Rhea 21211; KEGG R00582; MetaNetX MNXR103260

16. L-Serine hydro-lyase (adding homocysteine) (CYSTS2)
   Hydrogen sulfide + L-serine -> L-cysteine + Water  (cytosol)
   Genes: g.31520.CDS.1798
   MetaNetX MNXR35532

17. glycine hydroxymethyltransferase (GHMT2)
   L-serine + 5,6,7,8-Tetrahydrofolate -> Glycine + Water + 5,10-Methylenetetrahydrofolate  (cytosol)
   Genes: 1262650.3.93.peg

18. glycine-cleavage complex (GCCa), EC 1.4.4.2
   Glycine + proton + Lipoylprotein -> S-Aminomethyldihydrolipoylprotein + Carbon dioxide  (cytosol)
   Genes: ((g.31520.CDS.2202)) or ((g.31520.CDS.2485))
   MetaNetX MNXR55549

19. glycine cleavage complex (GCCb), EC 2.1.2.10
   S-Aminomethyldihydrolipoylprotein + 5,6,7,8-Tetrahydrofolate -> Dihydrolipolprotein + 5,10-Methylenetetrahydrofolate + Ammonium  (cytosol)
   Genes: ((g.31520.CDS.294) and (g.31520.CDS.2460)) or ((g.31520.CDS.2405))
   MetaNetX MNXR82977

20. glycine-cleavage complex (GCCc), EC 1.8.1.4
   Dihydrolipolprotein + Nicotinamide adenine dinucleotide -> proton + Lipoylprotein + Nicotinamide adenine dinucleotide - reduced  (cytosol)
   Genes: ((g.31520.CDS.294)) or ((g.31520.CDS.294) and (g.31520.CDS.2485) and (g.31520.CDS.2202))
   MetaNetX MNXR2572

21. glycine C-acetyltransferase irreversible (GLYATi)
   Acetyl-CoA + Glycine -> L-2-amino-3-oxobutanoic acid + Coenzyme A  (cytosol)
   Genes: 1262650.3.1049_4.peg

22. serine-pyruvate aminotransferase (SPTc), EC 2.6.1.51
   Pyruvate + L-serine <-> L-alanine + 3-hydroxypyruvate  (cytosol)
   Genes: (g.31520.CDS.1926) and (g.31520.CDS.1926)
   KEGG R00585; MetaNetX MNXR104504

23. glycerate dehydrogenase (GLYD), EC 1.1.1.29
   proton + 3-hydroxypyruvate + Nicotinamide adenine dinucleotide - reduced <-> D-glycerate + Nicotinamide adenine dinucleotide  (cytosol)
   Genes: ((g.31520.CDS.18 or g.31520.CDS.282)) or ((g.31520.CDS.18 or g.31520.CDS.282)) or ((g.31520.CDS.282 or g.31520.CDS.18))
   MetaNetX MNXR2769

24. Glycerate dehydrogenase (NADP) (GLYDy), EC 1.1.1.79, 1.1.1.81
   proton + 3-hydroxypyruvate + Nicotinamide adenine dinucleotide phosphate - reduced <-> D-glycerate + Nicotinamide adenine dinucleotide phosphate  (cytosol)
   Genes: ((g.31520.CDS.18 or g.31520.CDS.282)) or ((g.31520.CDS.18 or g.31520.CDS.282))
   MetaNetX MNXR3016

25. sarcosine oxidase (SARCOX), EC 1.5.3.1
   Water + O2 + Sarcosine -> formaldehyde + Glycine + Hydrogen peroxide  (cytosol)
   Genes: g.31520.CDS.434 or g.31520.CDS.990
   MetaNetX MNXR4772

26. d_Serine deaminase (SERD_D), EC 4.3.1.18
   D-serine -> Ammonium + Pyruvate  (cytosol)
   Genes: g.31520.CDS.1137
   MetaNetX MNXR84189